A KEGG organism pathway
Organism: Mycobacterium tuberculosis HKBS1 (Prokaryotes > Bacteria > Actinomycetota > Mycobacterium)
Genes are placed on KEGG's reference pathway by orthology. The organism may not use every step.

Reaction sequence 1
1. D-Fructose 6-phosphate => D-Glucosamine 6-phosphate. L-Glutamine + D-Fructose 6-phosphate <=> L-Glutamate + D-Glucosamine 6-phosphate (R00768, EC 2.6.1.16). Catalysed by glutamine---fructose-6-phosphate transaminase (isomerizing): glmS (HKBS1_3651).
2. D-Glucosamine 6-phosphate <=> alpha-D-Glucosamine 1-phosphate. alpha-D-Glucosamine 1-phosphate <=> D-Glucosamine 6-phosphate (R02060, EC 5.4.2.10). Catalysed by phosphoglucosamine mutase: glmM (HKBS1_3656).
3. alpha-D-Glucosamine 1-phosphate => N-Acetyl-alpha-D-glucosamine 1-phosphate. Acetyl-CoA + alpha-D-Glucosamine 1-phosphate <=> CoA + N-Acetyl-alpha-D-glucosamine 1-phosphate (R05332, EC 2.3.1.157). Catalysed by bifunctional UDP-N-acetylglucosamine pyrophosphorylase / glucosamine-1-phosphate N-acetyltransferase: glmU (HKBS1_1072).
4. N-Acetyl-alpha-D-glucosamine 1-phosphate => UDP-N-acetyl-alpha-D-glucosamine. UTP + N-Acetyl-alpha-D-glucosamine 1-phosphate <=> Diphosphate + UDP-N-acetyl-alpha-D-glucosamine (R00416, EC 2.7.7.23). Catalysed by bifunctional UDP-N-acetylglucosamine pyrophosphorylase / glucosamine-1-phosphate N-acetyltransferase: glmU.
5. UDP-N-acetyl-alpha-D-glucosamine => UDP-N-acetyl-3-(1-carboxyvinyl)-D-glucosamine. Phosphoenolpyruvate + UDP-N-acetyl-alpha-D-glucosamine <=> UDP-N-acetyl-3-(1-carboxyvinyl)-D-glucosamine + Orthophosphate (R00660, EC 2.5.1.7). Catalysed by UDP-N-acetylglucosamine 1-carboxyvinyltransferase: murA (HKBS1_1400).
6. UDP-N-acetyl-3-(1-carboxyvinyl)-D-glucosamine => UDP-N-acetylmuramate. UDP-N-acetylmuramate + NAD+ <=> UDP-N-acetyl-3-(1-carboxyvinyl)-D-glucosamine + NADH + H+ (R03191, EC 1.3.1.98). Catalysed by UDP-N-acetylmuramate dehydrogenase: murB (HKBS1_0502). Alternatively: UDP-N-acetylmuramate + NADP+ <=> UDP-N-acetyl-3-(1-carboxyvinyl)-D-glucosamine + NADPH + H+ (R03192, EC 1.3.1.98). Catalysed by UDP-N-acetylmuramate dehydrogenase: murB.

Reaction sequence 2
1. alpha-D-Glucose => alpha-D-Glucose 6-phosphate. ATP + alpha-D-Glucose <=> ADP + alpha-D-Glucose 6-phosphate (R01786, EC 2.7.1.2). Catalysed by glucokinase: HKBS1_0682. Alternatively: Polyphosphate + alpha-D-Glucose <=> Polyphosphate + alpha-D-Glucose 6-phosphate (R02189, EC 2.7.1.63). Catalysed by polyphosphate glucokinase: ppgK (HKBS1_2852).
2. alpha-D-Glucose 6-phosphate <=> D-Glucose 1-phosphate. D-Glucose 1-phosphate <=> alpha-D-Glucose 6-phosphate (R00959, EC 5.4.2.2). Catalysed by phosphoglucomutase: pgmA (HKBS1_3234).
3. D-Glucose 1-phosphate <=> UDP-glucose. UTP + D-Glucose 1-phosphate <=> Diphosphate + UDP-glucose (R00289, EC 2.7.7.9). Catalysed by UTP--glucose-1-phosphate uridylyltransferase: galU (HKBS1_1045).

Reaction sequence 3
1. D-Fructose 6-phosphate <=> D-Mannose 6-phosphate. D-Mannose 6-phosphate <=> D-Fructose 6-phosphate (R00772, EC 5.3.1.8). Catalysed by mannose-6-phosphate isomerase: manA (HKBS1_3441).
2. D-Mannose 6-phosphate <=> D-Mannose 1-phosphate (R01818, EC 5.4.2.8). Catalysed by phosphomannomutase: manB1 (HKBS1_3443), pmmB (HKBS1_3496).
3. D-Mannose 1-phosphate <=> GDP-mannose. GTP + D-Mannose 1-phosphate <=> Diphosphate + GDP-mannose (R00885, EC 2.7.7.13). Catalysed by mannose-1-phosphate guanylyltransferase: manB2 (HKBS1_3452).

Reaction sequence 4
1. alpha-D-Galactose => alpha-D-Galactose 1-phosphate. ATP + alpha-D-Galactose <=> ADP + alpha-D-Galactose 1-phosphate (R01092, EC 2.7.1.6). Catalysed by galactokinase: HKBS1_0649.
2. alpha-D-Galactose 1-phosphate <=> UDP-alpha-D-galactose. UDP-glucose + alpha-D-Galactose 1-phosphate <=> D-Glucose 1-phosphate + UDP-alpha-D-galactose (R00955, EC 2.7.7.12). Catalysed by UDPglucose--hexose-1-phosphate uridylyltransferase: HKBS1_0647, HKBS1_0648.

Reaction sequence 5
1. UDP-glucose <=> UDP-alpha-D-galactose (R00291, EC 5.1.3.2). Catalysed by UDP-glucose 4-epimerase: galE2 (HKBS1_0523), galE1 (HKBS1_3847).
2. UDP-alpha-D-galactose <=> UDP-alpha-D-galactofuranose (R00505, EC 5.4.99.9). Catalysed by UDP-galactopyranose mutase: glf (HKBS1_4034).

Further reactions
  UDP-glucose => UDP-glucuronate. UDP-glucose + H2O + 2 NAD+ <=> UDP-glucuronate + 2 NADH + 2 H+ (R00286, EC 1.1.1.22). Catalysed by UDPglucose 6-dehydrogenase: udgA (HKBS1_0339).
  N-Acetyl-D-glucosamine 6-phosphate => D-Glucosamine 6-phosphate. N-Acetyl-D-glucosamine 6-phosphate + H2O <=> D-Glucosamine 6-phosphate + Acetate (R02059, EC 3.5.1.25). Catalysed by N-acetylglucosamine-6-phosphate deacetylase: nagA (HKBS1_3528).
  Chitobiose => N-Acetyl-D-glucosamine. Chitobiose + H2O <=> 2 N-Acetyl-D-glucosamine (R00022, EC 3.2.1.52). Catalysed by beta-N-acetylhexosaminidase: lpqI (HKBS1_0254).
  alpha-D-Glucose 6-phosphate <=> beta-D-Fructose 6-phosphate (R02740, EC 5.3.1.9). Catalysed by glucose-6-phosphate isomerase: pgi (HKBS1_0994).
  alpha-D-Glucose 6-phosphate <=> D-Fructose 6-phosphate (R13199, EC 5.3.1.9). Catalysed by glucose-6-phosphate isomerase: pgi.
  D-Glucose 1-phosphate <=> ADP-glucose. ATP + D-Glucose 1-phosphate <=> Diphosphate + ADP-glucose (R00948, EC 2.7.7.27). Catalysed by glucose-1-phosphate adenylyltransferase: glgC (HKBS1_1294).
  D-Glucose 1-phosphate => dTDP-glucose. dTTP + D-Glucose 1-phosphate <=> Diphosphate + dTDP-glucose (R02328, EC 2.7.7.24). Catalysed by glucose-1-phosphate thymidylyltransferase: HKBS1_0350.
  UDP-L-arabinose <=> UDP-L-arabinofuranose (R09009, EC 5.4.99.9). Catalysed by UDP-galactopyranose mutase: glf.

This pathway is Amino sugar and nucleotide sugar metabolism - Mycobacterium tuberculosis HKBS1.
KEGG pathway mtq00520
Class: Metabolism > Glycan biosynthesis and metabolism

Modules complete in this genome
  UDP-Glc biosynthesis, Glc => UDP-Glc (M00549)
  UDP-Gal biosynthesis, Gal => UDP-Gal (M00554)
  UDP-GlcNAc biosynthesis, prokaryotes, Fru-6P => UDP-GlcNAc (M00909)
  UDP-MurNAc biosynthesis, Fru-6P => UDP-MurNAc (M00995)
  UDP-Galf biosynthesis, UDP-Glc => UDP-Galf (M01004)
  GDP-Man biosynthesis, Fru-6P => GDP-Man (M01000)
